De Novo Triacylglycerol Biosynthesis TG(22:1(13Z)/14:0/22:5(7Z,10Z,13Z,16Z,19Z)) (SMP0023411, PW024286)

Organism: Homo sapiens
Category: Metabolic

Summary
A triglyceride (TG, triacylglycerol, TAG, or triacylglyceride) is an ester derived from glycerol and three fatty acids. Triglycerides are the main constituents of body fat in humans and other animals, as well as vegetable fat. They are also present in the blood to enable the bidirectional transference of adipose fat and blood glucose from the liver, and are a major component of human skin oils. (Wikipedia) De novo biosynthesis of triglycerides is also known as the phosphatidic acid pathway, and it is mainly associated with the liver and adipose tissue. All membrane-localized enzymes are coloured dark green in the image. First, dihydroxyacetone phosphate (or glycerone phosphate) from glycolysis is used by the cytosolic enzyme glycerol-3-phosphate dehydrogenase [NAD(+)] to synthesize sn-glycerol 3-phosphate. Second, the mitochondrial outer membrane enzyme glycerol-3-phosphate acyltransferase esterifies an acyl-group to the sn-1 position of sn-glycerol 3-phosphate to form 1-acyl-sn-glycerol 3-phosphate (lysophosphatidic acid or LPA). The next three steps are localized to the endoplasmic reticulum membrane. The enzyme 1-acyl-sn-glycerol-3-phosphate acyltransferase converts LPA into phosphatidic acid (1,2-diacyl-sn-glycerol 3-phosphate) by esterifying an acyl-group to the sn-2 position of the glycerol backbone. Next, magnesium-dependent phosphatidate phosphatase catalyzes the conversion of phosphatidic acid into diacylglycerol. Last, the enzyme diacylglycerol O-acyltransferase synthesizes triacylglycerol from diacylglycerol and a fatty acyl-CoA.

Reactions and transport
1. NADH + Dihydroxyacetone phosphate + Hydrogen Ion => NAD + Glycerol 3-phosphate; enzyme: Glycerol-3-phosphate dehydrogenase [NAD(+)], cytoplasmic (GPD1)
2. Glycerol 3-phosphate + Erucoyl-CoA => Coenzyme A + LPA(22:1(13Z)/0:0); enzyme: Glycerol-3-phosphate acyltransferase 1, mitochondrial (GPAM)
3. LPA(22:1(13Z)/0:0) + Tetradecanoyl-CoA => Coenzyme A + PA(22:1(13Z)/14:0); enzyme: 1-acyl-sn-glycerol-3-phosphate acyltransferase alpha (AGPAT1)
4. PA(22:1(13Z)/14:0) + Water => Phosphate + DG(22:1(13Z)/14:0/0:0); enzyme: Phosphatidate phosphatase LPIN1 (LPIN1)
5. Clupanodonoyl-CoA + DG(22:1(13Z)/14:0/0:0) => Coenzyme A + TG(22:1(13Z)/14:0/22:5(7Z,10Z,13Z,16Z,19Z)); enzyme: Diacylglycerol O-acyltransferase 1 (DGAT1)

Linked pathways
Glycolysis via Dihydroxyacetone phosphate

Proteins
Glycerol-3-phosphate acyltransferase 1, mitochondrial (GPAM, Q9HCL2); Glycerol-3-phosphate dehydrogenase [NAD(+)], cytoplasmic (GPD1, P21695); 1-acyl-sn-glycerol-3-phosphate acyltransferase alpha (AGPAT1, Q99943); Diacylglycerol O-acyltransferase 1 (DGAT1, O75907); Phosphatidate phosphatase LPIN1 (LPIN1, Q14693)

Metabolites
Clupanodonoyl-CoA; Coenzyme A; DG(22:1(13Z)/14:0/0:0); Dihydroxyacetone phosphate; Erucoyl-CoA; Glycerol 3-phosphate; Hydrogen Ion; LPA(22:1(13Z)/0:0); NAD; NADH; PA(22:1(13Z)/14:0); Phosphate; TG(22:1(13Z)/14:0/22:5(7Z,10Z,13Z,16Z,19Z)); Tetradecanoyl-CoA; Water

References
PMID 18238778, PMID 21873652, PMID 16214399, PMID 8944226, PMID 24549054, PMID 7772607, PMID 14702039, PMID 17974005